Naphthalene degradation in Amylolactobacillus amylophilus DSM 20533 = JCM 1125
Subsystem of Lactobacillus amylophilus DSM 20533 = JCM 1125 (Tjmoutinho/Lactobacillus), a genome-scale metabolic model of Amylolactobacillus amylophilus DSM 20533 = JCM 1125. It holds 7 reactions and 3 genes.
The model file names no subsystems; reactions are grouped by the subsystem or pathway that their identifiers have in BiGG, VMH, KEGG or MetaCyc, so a group may be only a fragment of its pathway.

- H2O + NAD + 3-Methylsalicylaldehyde <-> NADH + 2 H+ + 3-Methylsalicylate in the cytosol. rxn04723 (EC 1.2.1.-), encoded by 1423721_._3_._peg_._1678.
- NAD + (2-Naphthyl)methanol <-> NADH + H+ + 2-Naphthaldehyde in the cytosol. (2-naphthyl)methanol:NAD+ oxidoreductase (EC 1.1.1.1), encoded by 1423721_._3_._peg_._209 or 1423721_._3_._peg_._210.
- H2O + NAD + 2-Naphthaldehyde <-> NADH + 2 H+ + 2-Naphthoic acid in the cytosol. rxn04737 (EC 1.2.1.-), encoded by 1423721_._3_._peg_._1678.
- H2O + NAD + Salicylaldehyde <-> NADH + 2 H+ + SALC in the cytosol. salicylaldehyde:NAD+ oxidoreductase (EC 1.2.1.-, 1.2.1.65), encoded by 1423721_._3_._peg_._1678.
- NAD + 1-Naphthalenemethanol <-> NADH + H+ + 1-Naphthaldehyde in the cytosol. 1-hydroxymethylnaphthalene:NAD+ oxidoreductase (EC 1.1.1.1), encoded by 1423721_._3_._peg_._209 or 1423721_._3_._peg_._210.
- H2O + NAD + 1-Naphthaldehyde <-> NADH + 2 H+ + 1-Naphthoic acid in the cytosol. rxn04727 (EC 1.2.1.-), encoded by 1423721_._3_._peg_._1678.
- H2O + NAD + 4-Hydroxymethylsalicylaldehyde <-> NADH + 2 H+ + 4-Hydroxymethylsalicylate in the cytosol. rxn04744 (EC 1.2.1.-), encoded by 1423721_._3_._peg_._1678.